One subsystem of Model Exported from COBRA Toolbox (emilpaulitz/PCM), a genome-scale metabolic model of an organism or community that the file does not name: 5 reactions and 1 gene.

1. NAD+ phosphohydrolase, EC 3.6.1.22, 3.6.1.9
   H2O, water + NAD+ + 0.00900115 prot_Q94A82 → Adenosine 5-monophosphate + 2 H+, proton + Nicotinamide D-ribonucleotide  (chloroplast)
   Genes: At5g20070
   Note: Imported from aragem model, gpr from Uniprot

2. nicotinamide amidohydrolase, EC 3.5.1.19
   H2O, water + H+, proton + Nicotinamide + 0.448643 prot_standard → Nicotinate + Ammonia  (chloroplast)
   Note: Evidence and GPR from Uniprot or BRENDA

3. 5-phospho-alpha-D-ribose 1-diphosphate:nicotinate ligase (ADP, diphosphate-forming), EC 6.3.4.21
   H2O, water + Adenosine 5-triphosphate + Nicotinate + 5-Phosphoribosyl 1-pyrophosphate + 0.448643 prot_standard → Adenosine 5-diphosphate + Orthophosphate + Diphosphate, Pyrophosphate + H+, proton + Nicotinic acid ribonucleotide  (chloroplast)
   Note: Evidence and GPR from Uniprot or BRENDA

4. ATP:nicotinamide-nucleotide adenylyltransferase, EC 2.7.7.1, 2.7.7.18
   Adenosine 5-triphosphate + H+, proton + Nicotinic acid ribonucleotide + 0.448643 prot_standard → Diphosphate, Pyrophosphate + Deamino-NAD+  (chloroplast)
   Note: Evidence and GPR from Uniprot or BRENDA

5. deamido-NAD+:L-glutamine amido-ligase (AMP-forming), EC 6.3.5.1
   H2O, water + Adenosine 5-triphosphate + Glutamine + Deamino-NAD+ + 0.448643 prot_standard → Adenosine 5-monophosphate + Diphosphate, Pyrophosphate + Glutamate + H+, proton + NAD+  (chloroplast)
   Note: Evidence and GPR from Uniprot or BRENDA

Subsystem: MetaCyc:NAD salvage (plants)